Mpul_smetana (saranicolesousa/S4WC): Glycerolipid metabolism
Organism: an organism or community that the file does not name
9 reactions and 14 genes.
The model file names no subsystems; reactions are grouped by the subsystem or pathway that their identifiers have in BiGG, VMH, KEGG or MetaCyc, so a group may be only a fragment of its pathway.

1. glycerol:NADP+ 2-oxidoreductase (glycerone-forming) (1.1.1.156) (UF00060_C)
   dihydroxyacetone + H+ + NADPH(4-) -> glycerol + NADP(3-)  (cytosol)
   Genes: QBM90075.1 or QBM90074.1 or QBM88958.1
   KEGG R01039

2. ATP:glycerol 3-phosphotransferase (2.7.1.30) (UF01328_C)
   ATP(4-) + glycerol -> ADP(3-) + sn-glycerol 3-phosphate(2-) + H+  (cytosol)
   Genes: QBM88691.1
   KEGG R00847

3. acyl-CoA:sn-glycerol-3-phosphate 1-O-acyltransferase (2.3.1.15) (UF00874_C)
   acyl-CoA + sn-glycerol 3-phosphate(2-) + 2 H+ -> 1-acyl-sn-glycerol 3-phosphate + coenzyme A(4-)  (cytosol)
   Genes: QBM87649.1 or QBM86190.1
   KEGG R00851

4. acyl-CoA:1-acyl-sn-glycerol-3-phosphate 2-O-acyltransferase (2.3.1.51) (UF01036_C)
   1-acyl-sn-glycerol 3-phosphate + acyl-CoA -> coenzyme A(4-) + 2 H+ + phosphatidate  (cytosol)
   Genes: QBM89033.1
   KEGG R02241

5. glycerol:NADP+ oxidoreductase (1.1.1.2|1.1.1.21|1.1.1.72|1.1.1.372) (UF00076_C)
   D-glyceraldehyde + H+ + NADPH(4-) -> glycerol + NADP(3-)  (cytosol)
   Genes: QBM88207.1 or QBM85731.1 or QBM86305.1
   KEGG R01041

6. D-Glyceraldehyde:NAD+ oxidoreductase (1.2.1.3) (UF00491_C)
   D-glyceraldehyde + H2O + NAD(1-) -> D-glycerate + 2 H+ + NADH(2-)  (cytosol)
   Genes: QBM88029.1
   KEGG R01752

7. acyl-CoA:2-acylglycerol O-acyltransferase (2.3.1.22) (UF00970_C)
   acyl-CoA + 2-monoglyceride + 2 H+ -> 1,2-diacyl-sn-glycerol + coenzyme A(4-)  (cytosol)
   Genes: QBM87349.1
   KEGG R03755

8. ATP:glycerone phosphotransferase (2.7.1.29) (UF01325_C)
   ATP(4-) + dihydroxyacetone -> ADP(3-) + glycerone phosphate + H+  (cytosol)
   Genes: QBM86635.1
   KEGG R01011

9. 1-acylglycerol acylhydrolase (3.1.1.23) (UF01524_C)
   1-acylglycerol + H2O -> fatty acid + glycerol  (cytosol)
   Genes: QBM86860.1
   KEGG R01351

Genes: QBM90075.1, QBM90074.1, QBM88958.1, QBM88207.1, QBM85731.1, QBM86305.1, QBM88029.1, QBM87649.1, QBM86190.1, QBM87349.1, QBM89033.1, QBM86635.1, QBM88691.1, QBM86860.1